# Cardiolipin Biosynthesis CL(14:0/20:0/23:0/a-25:0) (SMP0631215)

Organism: Rattus norvegicus
Category: Metabolite Pathway / Metabolic
Propagated by homology from SMP0201616

## Description
Cardiolipin (CL) is an important component of the inner mitochondrial membrane where it constitutes about 20% of the total lipid composition. It is essential for the optimal function of numerous enzymes that are involved in mitochondrial energy metabolism (Wikipedia). Cardiolipin biosynthesis occurs mainly in the mitochondria, but there also exists an alternative synthesis route for CDP-diacylglycerol that takes place in the endoplasmic reticulum. This second route may supplement this pathway. All membrane-localized enzymes are coloured dark green in the image. First, dihydroxyacetone phosphate (or glycerone phosphate) from glycolysis is used by the cytosolic enzyme glycerol-3-phosphate dehydrogenase [NAD(+)] to synthesize sn-glycerol 3-phosphate. Second, the mitochondrial outer membrane enzyme glycerol-3-phosphate acyltransferase esterifies an acyl-group to the sn-1 position of sn-glycerol 3-phosphate to form 1-acyl-sn-glycerol 3-phosphate (lysophosphatidic acid or LPA). Third, the enzyme 1-acyl-sn-glycerol-3-phosphate acyltransferase converts LPA into phosphatidic acid (PA or 1,2-diacyl-sn-glycerol 3-phosphate) by esterifying an acyl-group to the sn-2 position of the glycerol backbone. PA is then transferred to the inner mitochondrial membrane to continue cardiolipin synthesis. Fourth, magnesium-dependent phosphatidate cytidylyltransferase catalyzes the conversion of PA into CDP-diacylglycerol. Fifth, CDP-diacylglycerol--glycerol-3-phosphate 3-phosphatidyltransferase synthesizes phosphatidylglycerophosphate (PGP). Sixth, phosphatidylglycerophosphatase and protein-tyrosine phosphatase dephosphorylates PGP to form phosphatidylglycerol (PG). Last, cardiolipin synthase catalyzes the synthesis of cardiolipin by transferring a phosphatidyl group from a second CDP-diacylglycerol to PG. It requires a divalent metal cation cofactor.

## References
PMID 15057822, PMID 22673903, PMID 15489334, PMID 15632090